OptFlux repository model iCG238: Anaplerotic reactions
Organism: an organism that the file does not name
3 reactions and 3 genes.

1. malic enzyme (NADP) (ME2), EC 1.1.1.40
   L-Malate_C4H4O5 + Nicotinamide adenine dinucleotide phosphate_C21H25N7O17P3 → CO2_CO2 + Nicotinamide adenine dinucleotide phosphate - reduced_C21H26N7O17P3 + Pyruvate_C3H3O3  (cytosol)
   Genes: BLBBGE_412

2. inorganic diphosphatase (PPA), EC 3.6.1.1
   H2O_H2O + Diphosphate_HO7P2 → H+_H + 2 Phosphate_HO4P  (cytosol)
   Genes: BLBBGE_010

3. phosphoenolpyruvate carboxykinase (PPCK), EC 4.1.1.49
   ATP_C10H12N5O13P3 + Oxaloacetate_C4H2O5 → ADP_C10H12N5O10P2 + CO2_CO2 + Phosphoenolpyruvate_C3H2O6P  (cytosol)
   Genes: BLBBGE_077

Genes: BLBBGE_412, BLBBGE_010, BLBBGE_077